Metabolic pathways - Mycolicibacterium insubricum (part 2 of 8)
KEGG pathway mij01100
Organism: Mycolicibacterium insubricum (Prokaryotes > Bacteria > Actinomycetota > Mycolicibacterium)
Projected from a reference pathway through KEGG orthologs, so not all of it need apply to this organism.

[Citrate cycle (TCA cycle, Krebs cycle) (module M00009, complete in this genome)]
9) Fumarate <=> (S)-Malate. (S)-Malate <=> Fumarate + H2O (R01082, EC 4.2.1.2). Catalysed by fumarate hydratase, class II: fumC (MINS_38490).
10) (S)-Malate <=> Oxaloacetate. (S)-Malate + NAD+ <=> Oxaloacetate + NADH + H+ (R00342, EC 1.1.1.37). Catalysed by malate dehydrogenase: mdh (MINS_15760). Alternatively: (S)-Malate + Quinone <=> Oxaloacetate + Hydroquinone (R00361, EC 1.1.5.4). Catalysed by malate dehydrogenase (quinone): mqo (MINS_21170).

[Tetrahydrofolate biosynthesis, GTP => THF (module M00126, complete in this genome)]
1) GTP <=> Formamidopyrimidine nucleoside triphosphate. GTP + H2O <=> Formamidopyrimidine nucleoside triphosphate (R00428, EC 3.5.4.16). Catalysed by GTP cyclohydrolase IA: folE (MINS_01210).
2) Formamidopyrimidine nucleoside triphosphate <=> 2,5-Diaminopyrimidine nucleoside triphosphate. Formamidopyrimidine nucleoside triphosphate + H2O <=> 2,5-Diaminopyrimidine nucleoside triphosphate + Formate (R05046, EC 3.5.4.16). Catalysed by GTP cyclohydrolase IA: folE.
3) 2,5-Diaminopyrimidine nucleoside triphosphate <=> 2,5-Diamino-6-(5'-triphosphoryl-3',4'-trihydroxy-2'-oxopentyl)-amino-4-oxopyrimidine (R05048, EC 3.5.4.16). Catalysed by GTP cyclohydrolase IA: folE.
4) 2,5-Diamino-6-(5'-triphosphoryl-3',4'-trihydroxy-2'-oxopentyl)-amino-4-oxopyrimidine <=> 7,8-Dihydroneopterin 3'-triphosphate. 7,8-Dihydroneopterin 3'-triphosphate + H2O <=> 2,5-Diamino-6-(5'-triphosphoryl-3',4'-trihydroxy-2'-oxopentyl)-amino-4-oxopyrimidine (R04639, EC 3.5.4.16). Catalysed by GTP cyclohydrolase IA: folE.
5) 7,8-Dihydroneopterin 3'-triphosphate <=> Dihydroneopterin phosphate. Reaction R04638. No gene is listed for this step.
6) Dihydroneopterin phosphate <=> 7,8-Dihydroneopterin. Reaction R04621. No gene is listed for this step.
- Alternative to steps 5-6: 7,8-Dihydroneopterin 3'-triphosphate <=> 7,8-Dihydroneopterin. 7,8-Dihydroneopterin 3'-triphosphate + 3 H2O <=> 7,8-Dihydroneopterin + 3 Orthophosphate (R04620, EC 3.1.3.1). Catalysed by alkaline phosphatase: MINS_32690.
7) 7,8-Dihydroneopterin <=> 6-(Hydroxymethyl)-7,8-dihydropterin. 7,8-Dihydroneopterin <=> Glycolaldehyde + 6-(Hydroxymethyl)-7,8-dihydropterin (R03504, EC 4.1.2.25). Catalysed by 7,8-dihydroneopterin aldolase/epimerase/oxygenase: folB (MINS_01190).
8) 6-(Hydroxymethyl)-7,8-dihydropterin <=> 6-Hydroxymethyl-7,8-dihydropterin diphosphate. ATP + 6-(Hydroxymethyl)-7,8-dihydropterin <=> AMP + 6-Hydroxymethyl-7,8-dihydropterin diphosphate (R03503, EC 2.7.6.3). Catalysed by 2-amino-4-hydroxy-6-hydroxymethyldihydropteridine diphosphokinase: folK (MINS_01180).
9) From the product of step 7: 6-(Hydroxymethyl)-7,8-dihydropterin <=> Dihydropteroate. 6-(Hydroxymethyl)-7,8-dihydropterin + 4-Aminobenzoate <=> Dihydropteroate + H2O (R03066, EC 2.5.1.15). Catalysed by dihydropteroate synthase: folP_1 (MINS_01200), folP_2 (MINS_37530).
10) From the product of step 8: 6-Hydroxymethyl-7,8-dihydropterin diphosphate <=> Dihydropteroate. 6-Hydroxymethyl-7,8-dihydropterin diphosphate + 4-Aminobenzoate <=> Diphosphate + Dihydropteroate (R03067, EC 2.5.1.15). Catalysed by dihydropteroate synthase: folP_1, folP_2.
11) Dihydropteroate <=> Dihydrofolate. ATP + Dihydropteroate + L-Glutamate <=> ADP + Orthophosphate + Dihydrofolate (R02237, EC 6.3.2.12, 6.3.2.17). Catalysed by dihydrofolate synthase / folylpolyglutamate synthase: folC (MINS_33680).
12) Dihydrofolate <=> Tetrahydrofolate. Tetrahydrofolate + NAD+ <=> Dihydrofolate + NADH + H+ (R00936, EC 1.5.1.3). Catalysed by dihydrofolate reductase: folA (MINS_21910). Alternatively: Tetrahydrofolate + NADP+ <=> Dihydrofolate + NADPH + H+ (R00939, EC 1.5.1.3). Catalysed by dihydrofolate reductase: folA.

[De novo purine biosynthesis, PRPP + glutamine => IMP (module M00048, complete in this genome)]
1) 5-Phospho-alpha-D-ribose 1-diphosphate + L-Glutamine <=> 5-Phosphoribosylamine. 5-Phosphoribosylamine + Diphosphate + L-Glutamate <=> L-Glutamine + 5-Phospho-alpha-D-ribose 1-diphosphate + H2O (R01072, EC 2.4.2.14). Catalysed by amidophosphoribosyltransferase: purF (MINS_41360).
2) 5-Phosphoribosylamine <=> 5'-Phosphoribosylglycinamide. ATP + 5-Phosphoribosylamine + Glycine <=> ADP + Orthophosphate + 5'-Phosphoribosylglycinamide (R04144, EC 6.3.4.13). Catalysed by phosphoribosylamine---glycine ligase: purD (MINS_42370).
3) 5'-Phosphoribosylglycinamide <=> 5'-Phosphoribosyl-N-formylglycinamide. 10-Formyltetrahydrofolate + 5'-Phosphoribosylglycinamide <=> Tetrahydrofolate + 5'-Phosphoribosyl-N-formylglycinamide (R04325, EC 2.1.2.2). Catalysed by phosphoribosylglycinamide formyltransferase 1: purN (MINS_39970). Alternatively: Formate + ATP + 5'-Phosphoribosylglycinamide <=> ADP + Orthophosphate + 5'-Phosphoribosyl-N-formylglycinamide (R06974, EC 6.3.1.21). Catalysed by phosphoribosylglycinamide formyltransferase 2: purT_1 (MINS_09970), purT_2 (MINS_38840).
4) 5'-Phosphoribosyl-N-formylglycinamide <=> 2-(Formamido)-N1-(5'-phosphoribosyl)acetamidine. ATP + 5'-Phosphoribosyl-N-formylglycinamide + L-Glutamine + H2O <=> ADP + Orthophosphate + 2-(Formamido)-N1-(5'-phosphoribosyl)acetamidine + L-Glutamate (R04463, EC 6.3.5.3). Catalysed by phosphoribosylformylglycinamidine synthase subunit PurS: purS (MINS_41530); phosphoribosylformylglycinamidine synthase subunit PurQ / glutaminase: purQ (MINS_41520); phosphoribosylformylglycinamidine synthase subunit PurL: purL (MINS_41470).
5) 2-(Formamido)-N1-(5'-phosphoribosyl)acetamidine <=> Aminoimidazole ribotide. ATP + 2-(Formamido)-N1-(5'-phosphoribosyl)acetamidine <=> ADP + Orthophosphate + Aminoimidazole ribotide (R04208, EC 6.3.3.1). Catalysed by phosphoribosylformylglycinamidine cyclo-ligase: purM (MINS_41350).
6) Aminoimidazole ribotide <=> 5-Carboxyamino-1-(5-phospho-D-ribosyl)imidazole. ATP + Aminoimidazole ribotide + HCO3- <=> ADP + Orthophosphate + 5-Carboxyamino-1-(5-phospho-D-ribosyl)imidazole (R07404, EC 6.3.4.18). Catalysed by 5-(carboxyamino)imidazole ribonucleotide synthase: purK (MINS_15870).
7) 5-Carboxyamino-1-(5-phospho-D-ribosyl)imidazole <=> 1-(5-Phospho-D-ribosyl)-5-amino-4-imidazolecarboxylate (R07405, EC 5.4.99.18). Catalysed by 5-(carboxyamino)imidazole ribonucleotide mutase: purE (MINS_15880).
8) 1-(5-Phospho-D-ribosyl)-5-amino-4-imidazolecarboxylate <=> 1-(5'-Phosphoribosyl)-5-amino-4-(N-succinocarboxamide)-imidazole. ATP + 1-(5-Phospho-D-ribosyl)-5-amino-4-imidazolecarboxylate + L-Aspartate <=> ADP + Orthophosphate + 1-(5'-Phosphoribosyl)-5-amino-4-(N-succinocarboxamide)-imidazole (R04591, EC 6.3.2.6). Catalysed by phosphoribosylaminoimidazole-succinocarboxamide synthase: purC (MINS_41670).
9) 1-(5'-Phosphoribosyl)-5-amino-4-(N-succinocarboxamide)-imidazole <=> 1-(5'-Phosphoribosyl)-5-amino-4-imidazolecarboxamide. 1-(5'-Phosphoribosyl)-5-amino-4-(N-succinocarboxamide)-imidazole <=> Fumarate + 1-(5'-Phosphoribosyl)-5-amino-4-imidazolecarboxamide (R04559, EC 4.3.2.2). Catalysed by adenylosuccinate lyase: purB (MINS_41690).
10) 1-(5'-Phosphoribosyl)-5-amino-4-imidazolecarboxamide <=> 1-(5'-Phosphoribosyl)-5-formamido-4-imidazolecarboxamide. 10-Formyltetrahydrofolate + 1-(5'-Phosphoribosyl)-5-amino-4-imidazolecarboxamide <=> Tetrahydrofolate + 1-(5'-Phosphoribosyl)-5-formamido-4-imidazolecarboxamide (R04560, EC 2.1.2.3). Catalysed by phosphoribosylaminoimidazolecarboxamide formyltransferase / IMP cyclohydrolase: purH (MINS_39960).
11) 1-(5'-Phosphoribosyl)-5-formamido-4-imidazolecarboxamide <=> IMP. IMP + H2O <=> 1-(5'-Phosphoribosyl)-5-formamido-4-imidazolecarboxamide (R01127, EC 3.5.4.10). Catalysed by phosphoribosylaminoimidazolecarboxamide formyltransferase / IMP cyclohydrolase: purH.

[Pentose phosphate pathway (Pentose phosphate cycle) (module M00004, complete in this genome)]
1) beta-D-Glucose 6-phosphate <=> D-Glucono-1,5-lactone 6-phosphate. beta-D-Glucose 6-phosphate + NADP+ <=> D-Glucono-1,5-lactone 6-phosphate + NADPH + H+ (R02736, EC 1.1.1.363, 1.1.1.49). Catalysed by glucose-6-phosphate 1-dehydrogenase: zwf (MINS_24320). Alternatively: beta-D-Glucose 6-phosphate + NAD+ <=> D-Glucono-1,5-lactone 6-phosphate + NADH + H+ (R10907, EC 1.1.1.363). Catalysed by glucose-6-phosphate 1-dehydrogenase: zwf.
2) D-Glucono-1,5-lactone 6-phosphate <=> 6-Phospho-D-gluconate. D-Glucono-1,5-lactone 6-phosphate + H2O <=> 6-Phospho-D-gluconate (R02035, EC 3.1.1.31). Catalysed by 6-phosphogluconolactonase: pgl (MINS_24300).
3) 6-Phospho-D-gluconate <=> D-Ribulose 5-phosphate. 6-Phospho-D-gluconate + NADP+ <=> D-Ribulose 5-phosphate + CO2 + NADPH + H+ (R01528, EC 1.1.1.44). Catalysed by 6-phosphogluconate dehydrogenase: gnd (MINS_28160). Alternatively: 6-Phospho-D-gluconate + NAD+ <=> D-Ribulose 5-phosphate + CO2 + NADH + H+ (R10221, EC 1.1.1.343). Catalysed by 6-phosphogluconate dehydrogenase: gnd.
4) D-Ribulose 5-phosphate <=> D-Xylulose 5-phosphate (R01529, EC 5.1.3.1). Catalysed by ribulose-phosphate 3-epimerase: rpe (MINS_24040).
5) From the product of step 3: D-Ribulose 5-phosphate <=> D-Ribose 5-phosphate. D-Ribose 5-phosphate <=> D-Ribulose 5-phosphate (R01056, EC 5.3.1.6). Catalysed by ribose 5-phosphate isomerase B: rpiB (MINS_33940).
6) D-Ribose 5-phosphate + D-Xylulose 5-phosphate <=> Sedoheptulose 7-phosphate + D-Glyceraldehyde 3-phosphate. Sedoheptulose 7-phosphate + D-Glyceraldehyde 3-phosphate <=> D-Ribose 5-phosphate + D-Xylulose 5-phosphate (R01641, EC 2.2.1.1). Catalysed by transketolase: tkt (MINS_24340).
7) Sedoheptulose 7-phosphate + D-Glyceraldehyde 3-phosphate <=> D-Erythrose 4-phosphate + D-Fructose 6-phosphate (R08575, EC 2.2.1.2). Catalysed by transaldolase: tal (MINS_24330).
8) D-Erythrose 4-phosphate + D-Xylulose 5-phosphate <=> D-Fructose 6-phosphate + D-Glyceraldehyde 3-phosphate. D-Fructose 6-phosphate + D-Glyceraldehyde 3-phosphate <=> D-Erythrose 4-phosphate + D-Xylulose 5-phosphate (R01067, EC 2.2.1.1). Catalysed by transketolase: tkt.
9) D-Fructose 6-phosphate <=> alpha-D-Glucose 6-phosphate. alpha-D-Glucose 6-phosphate <=> D-Fructose 6-phosphate (R13199, EC 5.3.1.9). Catalysed by glucose-6-phosphate isomerase: pgi (MINS_40090).
10) alpha-D-Glucose 6-phosphate <=> beta-D-Glucose 6-phosphate (R02739, EC 5.3.1.9). Catalysed by glucose-6-phosphate isomerase: pgi.

[Valine/isoleucine biosynthesis, pyruvate => valine / 2-oxobutanoate => isoleucine (module M00019, complete in this genome)]
1) Pyruvate <=> (S)-2-Acetolactate. (S)-2-Acetolactate + CO2 <=> 2 Pyruvate (R00226, EC 2.2.1.6). Catalysed by acetolactate synthase I/II/III large subunit: ilvB (MINS_19800), ilvX (MINS_43010); acetolactate synthase I/III small subunit: ilvH (MINS_19810).
2) (S)-2-Acetolactate <=> 3-Hydroxy-3-methyl-2-oxobutanoic acid (R05071, EC 1.1.1.86). Catalysed by ketol-acid reductoisomerase: ilvC (MINS_19820).
3) 3-Hydroxy-3-methyl-2-oxobutanoic acid => (R)-2,3-Dihydroxy-3-methylbutanoate. (R)-2,3-Dihydroxy-3-methylbutanoate + NADP+ <=> 3-Hydroxy-3-methyl-2-oxobutanoic acid + NADPH + H+ (R04440, EC 1.1.1.86). Catalysed by ketol-acid reductoisomerase: ilvC.
- Alternative to steps 2-3: (S)-2-Acetolactate => (R)-2,3-Dihydroxy-3-methylbutanoate. (R)-2,3-Dihydroxy-3-methylbutanoate + NADP+ <=> (S)-2-Acetolactate + NADPH + H+ (R04439, EC 1.1.1.86). Catalysed by ketol-acid reductoisomerase: ilvC.
4) (R)-2,3-Dihydroxy-3-methylbutanoate <=> 3-Methyl-2-oxobutanoic acid. (R)-2,3-Dihydroxy-3-methylbutanoate <=> 3-Methyl-2-oxobutanoic acid + H2O (R04441, EC 4.2.1.9). Catalysed by dihydroxy-acid dehydratase: ilvD (MINS_07830).
5) 3-Methyl-2-oxobutanoic acid <=> L-Valine. L-Valine + 2-Oxoglutarate <=> 3-Methyl-2-oxobutanoic acid + L-Glutamate (R01214, EC 2.6.1.42). Catalysed by branched-chain amino acid aminotransferase: ilvE (MINS_31840).
6) New starting compound: 2-Oxobutanoate <=> (S)-2-Aceto-2-hydroxybutanoate. Pyruvate + 2-Oxobutanoate <=> (S)-2-Aceto-2-hydroxybutanoate + CO2 (R08648, EC 2.2.1.6). Catalysed by acetolactate synthase I/II/III large subunit: ilvB, ilvX; acetolactate synthase I/III small subunit: ilvH.
7) (S)-2-Aceto-2-hydroxybutanoate <=> (R)-3-Hydroxy-3-methyl-2-oxopentanoate (R05069, EC 1.1.1.86). Catalysed by ketol-acid reductoisomerase: ilvC.
8) (R)-3-Hydroxy-3-methyl-2-oxopentanoate => (R)-2,3-Dihydroxy-3-methylpentanoate. (R)-2,3-Dihydroxy-3-methylpentanoate + NADP+ <=> (R)-3-Hydroxy-3-methyl-2-oxopentanoate + NADPH + H+ (R05068, EC 1.1.1.86). Catalysed by ketol-acid reductoisomerase: ilvC.
9) (R)-2,3-Dihydroxy-3-methylpentanoate <=> (S)-3-Methyl-2-oxopentanoic acid. (R)-2,3-Dihydroxy-3-methylpentanoate <=> (S)-3-Methyl-2-oxopentanoic acid + H2O (R05070, EC 4.2.1.9). Catalysed by dihydroxy-acid dehydratase: ilvD.
10) (S)-3-Methyl-2-oxopentanoic acid <=> L-Isoleucine. L-Isoleucine + 2-Oxoglutarate <=> (S)-3-Methyl-2-oxopentanoic acid + L-Glutamate (R02199, EC 2.6.1.42). Catalysed by branched-chain amino acid aminotransferase: ilvE.

[Histidine biosynthesis, PRPP => histidine (module M00026, complete in this genome)]
1) 5-Phospho-alpha-D-ribose 1-diphosphate <=> 1-(5-Phospho-D-ribosyl)-ATP. 1-(5-Phospho-D-ribosyl)-ATP + Diphosphate <=> ATP + 5-Phospho-alpha-D-ribose 1-diphosphate (R01071, EC 2.4.2.17). Catalysed by ATP phosphoribosyltransferase: hisG (MINS_30410).
2) 1-(5-Phospho-D-ribosyl)-ATP <=> Phosphoribosyl-AMP. 1-(5-Phospho-D-ribosyl)-ATP + H2O <=> Phosphoribosyl-AMP + Diphosphate (R04035, EC 3.6.1.31). Catalysed by phosphoribosyl-ATP pyrophosphohydrolase: hisE (MINS_30420).
3) Phosphoribosyl-AMP <=> 5-(5-Phospho-D-ribosylaminoformimino)-1-(5-phosphoribosyl)-imidazole-4-carboxamide. Phosphoribosyl-AMP + H2O <=> 5-(5-Phospho-D-ribosylaminoformimino)-1-(5-phosphoribosyl)-imidazole-4-carboxamide (R04037, EC 3.5.4.19). Catalysed by phosphoribosyl-AMP cyclohydrolase: hisI (MINS_25220).
4) 5-(5-Phospho-D-ribosylaminoformimino)-1-(5-phosphoribosyl)-imidazole-4-carboxamide <=> N-(5'-Phospho-D-1'-ribulosylformimino)-5-amino-1-(5''-phospho-D-ribosyl)-4-imidazolecarboxamide (R04640, EC 5.3.1.16). Catalysed by phosphoribosyl isomerase A: priA_2 (MINS_25190).
5) N-(5'-Phospho-D-1'-ribulosylformimino)-5-amino-1-(5''-phospho-D-ribosyl)-4-imidazolecarboxamide <=> D-erythro-1-(Imidazol-4-yl)glycerol 3-phosphate. N-(5'-Phospho-D-1'-ribulosylformimino)-5-amino-1-(5''-phospho-D-ribosyl)-4-imidazolecarboxamide + L-Glutamine <=> D-erythro-1-(Imidazol-4-yl)glycerol 3-phosphate + 1-(5'-Phosphoribosyl)-5-amino-4-imidazolecarboxamide + L-Glutamate (R04558, EC 4.3.2.10). Catalysed by imidazole glycerol-phosphate synthase subunit HisF: hisF (MINS_25210); imidazole glycerol-phosphate synthase subunit HisH: hisH (MINS_25180).
6) D-erythro-1-(Imidazol-4-yl)glycerol 3-phosphate <=> 3-(Imidazol-4-yl)-2-oxopropyl phosphate. D-erythro-1-(Imidazol-4-yl)glycerol 3-phosphate <=> 3-(Imidazol-4-yl)-2-oxopropyl phosphate + H2O (R03457, EC 4.2.1.19). Catalysed by imidazoleglycerol-phosphate dehydratase: hisB (MINS_25170).
7) 3-(Imidazol-4-yl)-2-oxopropyl phosphate <=> L-Histidinol phosphate. L-Histidinol phosphate + 2-Oxoglutarate <=> 3-(Imidazol-4-yl)-2-oxopropyl phosphate + L-Glutamate (R03243, EC 2.6.1.9). Catalysed by histidinol-phosphate aminotransferase: pat (MINS_04000), hisC (MINS_25160), MINS_32140.
8) L-Histidinol phosphate <=> L-Histidinol. L-Histidinol phosphate + H2O <=> L-Histidinol + Orthophosphate (R03013, EC 3.1.3.15). Catalysed by histidinol-phosphatase: MINS_18480.
9) L-Histidinol <=> L-Histidinal. L-Histidinol + NAD+ <=> L-Histidinal + NADH + H+ (R03012, EC 1.1.1.23). Catalysed by histidinol dehydrogenase: hisD (MINS_25150).
10) L-Histidinal <=> L-Histidine. L-Histidinal + H2O + NAD+ <=> L-Histidine + NADH + H+ (R01163, EC 1.1.1.23). Catalysed by histidinol dehydrogenase: hisD.

[Glycolysis (Embden-Meyerhof pathway), glucose => pyruvate (module M00001, complete in this genome)]
1) alpha-D-Glucose <=> alpha-D-Glucose 6-phosphate. Polyphosphate + alpha-D-Glucose <=> Polyphosphate + alpha-D-Glucose 6-phosphate (R02189, EC 2.7.1.63). Catalysed by polyphosphate glucokinase: MINS_22630.
2) alpha-D-Glucose 6-phosphate <=> D-Fructose 6-phosphate. Reaction R13199 (pgi), as in step 9 of module M00004.
3) D-Fructose 6-phosphate <=> D-Fructose 1,6-bisphosphate. ATP + D-Fructose 6-phosphate <=> ADP + D-Fructose 1,6-bisphosphate (R00756, EC 2.7.1.11). Catalysed by 6-phosphofructokinase 1: MINS_26650.
4) D-Fructose 1,6-bisphosphate <=> Glycerone phosphate + D-Glyceraldehyde 3-phosphate (R01068, EC 4.1.2.13). Catalysed by fructose-bisphosphate aldolase, class II: fbaA (MINS_09870).
5) Glycerone phosphate <=> D-Glyceraldehyde 3-phosphate. D-Glyceraldehyde 3-phosphate <=> Glycerone phosphate (R01015, EC 5.3.1.1). Catalysed by triosephosphate isomerase (TIM): tpiA (MINS_24190).
6) D-Glyceraldehyde 3-phosphate <=> 3-Phospho-D-glyceroyl phosphate. D-Glyceraldehyde 3-phosphate + Orthophosphate + NAD+ <=> 3-Phospho-D-glyceroyl phosphate + NADH + H+ (R01061, EC 1.2.1.12). Catalysed by glyceraldehyde 3-phosphate dehydrogenase (phosphorylating): MINS_24170.
7) 3-Phospho-D-glyceroyl phosphate <=> 3-Phospho-D-glycerate. ATP + 3-Phospho-D-glycerate <=> ADP + 3-Phospho-D-glyceroyl phosphate (R01512, EC 2.7.2.3). Catalysed by phosphoglycerate kinase: pgk (MINS_24180).
8) 3-Phospho-D-glycerate <=> 2-Phospho-D-glycerate. 2-Phospho-D-glycerate <=> 3-Phospho-D-glycerate (R01518, EC 5.4.2.11). Catalysed by 2,3-bisphosphoglycerate-dependent phosphoglycerate mutase: gpmA (MINS_11140).
9) 2-Phospho-D-glycerate <=> Phosphoenolpyruvate. 2-Phospho-D-glycerate <=> Phosphoenolpyruvate + H2O (R00658, EC 4.2.1.11). Catalysed by enolase 1/2/3: eno (MINS_39160).
10) Phosphoenolpyruvate <=> Pyruvate. ATP + Pyruvate <=> ADP + Phosphoenolpyruvate (R00200, EC 2.7.1.40). Catalysed by pyruvate kinase: pyk (MINS_25360).

[Lysine biosynthesis, succinyl-DAP pathway, aspartate => lysine (module M00016, complete in this genome)]
1) L-Aspartate <=> 4-Phospho-L-aspartate. ATP + L-Aspartate <=> ADP + 4-Phospho-L-aspartate (R00480, EC 2.7.2.4). Catalysed by aspartate kinase: ask (MINS_02990).
2) 4-Phospho-L-aspartate <=> L-Aspartate 4-semialdehyde. L-Aspartate 4-semialdehyde + Orthophosphate + NADP+ <=> 4-Phospho-L-aspartate + NADPH + H+ (R02291, EC 1.2.1.11). Catalysed by aspartate-semialdehyde dehydrogenase: asd (MINS_02980).
3) L-Aspartate 4-semialdehyde <=> (2S,4S)-4-Hydroxy-2,3,4,5-tetrahydrodipicolinate. L-Aspartate 4-semialdehyde + Pyruvate <=> (2S,4S)-4-Hydroxy-2,3,4,5-tetrahydrodipicolinate + H2O (R10147, EC 4.3.3.7). Catalysed by 4-hydroxy-tetrahydrodipicolinate synthase: MINS_11400, dapA (MINS_21940), MINS_42190.
4) (2S,4S)-4-Hydroxy-2,3,4,5-tetrahydrodipicolinate <=> 2,3,4,5-Tetrahydrodipicolinate. 2,3,4,5-Tetrahydrodipicolinate + NAD+ + H2O <=> (2S,4S)-4-Hydroxy-2,3,4,5-tetrahydrodipicolinate + NADH + H+ (R04198, EC 1.17.1.8). Catalysed by 4-hydroxy-tetrahydrodipicolinate reductase: dapB_2 (MINS_18910), dapB_4 (MINS_21810). Alternatively: 2,3,4,5-Tetrahydrodipicolinate + NADP+ + H2O <=> (2S,4S)-4-Hydroxy-2,3,4,5-tetrahydrodipicolinate + NADPH + H+ (R04199, EC 1.17.1.8). Catalysed by 4-hydroxy-tetrahydrodipicolinate reductase: dapB_2, dapB_4.
5) 2,3,4,5-Tetrahydrodipicolinate <=> N-Succinyl-2-L-amino-6-oxoheptanedioate. Succinyl-CoA + 2,3,4,5-Tetrahydrodipicolinate + H2O <=> CoA + N-Succinyl-2-L-amino-6-oxoheptanedioate (R04365, EC 2.3.1.117). Catalysed by 2,3,4,5-tetrahydropyridine-2,6-dicarboxylate N-succinyltransferase: dapD (MINS_37570).
6) N-Succinyl-2-L-amino-6-oxoheptanedioate <=> N-Succinyl-LL-2,6-diaminoheptanedioate. N-Succinyl-LL-2,6-diaminoheptanedioate + 2-Oxoglutarate <=> N-Succinyl-2-L-amino-6-oxoheptanedioate + L-Glutamate (R04475, EC 2.6.1.17). Catalysed by acetylornithine/N-succinyldiaminopimelate aminotransferase: argD (MINS_29360); N-succinyldiaminopimelate aminotransferase: MINS_40890.
7) N-Succinyl-LL-2,6-diaminoheptanedioate <=> LL-2,6-Diaminoheptanedioate. N-Succinyl-LL-2,6-diaminoheptanedioate + H2O <=> Succinate + LL-2,6-Diaminoheptanedioate (R02734, EC 3.5.1.18). Catalysed by succinyl-diaminopimelate desuccinylase: dapE (MINS_37560).
8) LL-2,6-Diaminoheptanedioate <=> meso-2,6-Diaminoheptanedioate (R02735, EC 5.1.1.7). Catalysed by diaminopimelate epimerase: dapF (MINS_22260).
9) meso-2,6-Diaminoheptanedioate <=> L-Lysine. meso-2,6-Diaminoheptanedioate <=> L-Lysine + CO2 (R00451, EC 4.1.1.20). Catalysed by diaminopimelate decarboxylase: lysA (MINS_36680).

[Methionine biosynthesis, aspartate => homoserine => methionine (module M00017, complete in this genome)]
1) L-Aspartate <=> 4-Phospho-L-aspartate. Reaction R00480 (ask), as in step 1 of module M00016.
2) 4-Phospho-L-aspartate <=> L-Aspartate 4-semialdehyde. Reaction R02291 (asd), as in step 2 of module M00016.
3) L-Aspartate 4-semialdehyde <=> L-Homoserine. L-Homoserine + NAD+ <=> L-Aspartate 4-semialdehyde + NADH + H+ (R01773, EC 1.1.1.3). Catalysed by homoserine dehydrogenase: MINS_36670. Alternatively: L-Homoserine + NADP+ <=> L-Aspartate 4-semialdehyde + NADPH + H+ (R01775, EC 1.1.1.3). Catalysed by homoserine dehydrogenase: MINS_36670.
4) L-Homoserine <=> O-Succinyl-L-homoserine. Succinyl-CoA + L-Homoserine <=> CoA + O-Succinyl-L-homoserine (R01777, EC 2.3.1.46). Catalysed by homoserine O-acetyltransferase/O-succinyltransferase: metX (MINS_15300).
5) O-Succinyl-L-homoserine <=> L-Cystathionine. O-Succinyl-L-homoserine + L-Cysteine <=> L-Cystathionine + Succinate (R03260, EC 2.5.1.48). Catalysed by cystathionine gamma-synthase: metB (MINS_38720).
6) From the product of step 3: L-Homoserine <=> O-Phospho-L-homoserine. ATP + L-Homoserine <=> ADP + O-Phospho-L-homoserine (R01771, EC 2.7.1.39). Catalysed by homoserine kinase: thrB (MINS_36650).
7) O-Phospho-L-homoserine <=> L-Cystathionine. Reaction R13363. No gene is listed for this step.
8) L-Cystathionine <=> L-Homocysteine. L-Cystathionine + H2O <=> L-Homocysteine + Ammonia + Pyruvate (R01286, EC 4.4.1.13). Catalysed by cysteine-S-conjugate beta-lyase: MINS_26800.
9) L-Homocysteine <=> L-Methionine. 5-Methyltetrahydrofolate + L-Homocysteine <=> Tetrahydrofolate + L-Methionine (R00946, EC 2.1.1.13). Catalysed by 5-methyltetrahydrofolate--homocysteine methyltransferase: MINS_30480. Alternatively: 5-Methyltetrahydropteroyltri-L-glutamate + L-Homocysteine <=> Tetrahydropteroyltri-L-glutamate + L-Methionine (R04405, EC 2.1.1.14). Catalysed by 5-methyltetrahydropteroyltriglutamate--homocysteine methyltransferase: metE (MINS_21470).

[Cobalamin biosynthesis, cobyrinate a,c-diamide => cobalamin (module M00122, complete in this genome)]
1) Cob(II)yrinate a,c diamide <=> Adenosyl cobyrinate a,c diamide. 2 ATP + 2 Cob(II)yrinate a,c diamide + [Reduced NADPH---hemoprotein reductase] <=> 2 Triphosphate + 2 Adenosyl cobyrinate a,c diamide + [Oxidized NADPH---hemoprotein reductase] (R12184, EC 2.5.1.17). Catalysed by cob(I)alamin adenosyltransferase: MINS_36440; cob(I)alamin adenosyltransferase: cobO (MINS_21200).
2) Adenosyl cobyrinate a,c diamide <=> Adenosyl cobyrinate hexaamide. Adenosyl cobyrinate a,c diamide + 4 L-Glutamine + 4 ATP + 4 H2O <=> Adenosyl cobyrinate hexaamide + 4 L-Glutamate + 4 Orthophosphate + 4 ADP (R05225, EC 6.3.5.10). Catalysed by adenosylcobyric acid synthase: cobQ (MINS_21140).
3) Adenosyl cobyrinate hexaamide <=> Adenosyl cobinamide. ATP + Adenosyl cobyrinate hexaamide + (R)-1-Aminopropan-2-ol <=> ADP + Orthophosphate + Adenosyl cobinamide (R07302, EC 6.3.1.10). Catalysed by adenosylcobinamide-phosphate synthase: cobD (MINS_32180).
4) Adenosyl cobinamide <=> Adenosyl cobinamide phosphate. Adenosyl cobinamide + ATP <=> Adenosyl cobinamide phosphate + ADP (R05221, EC 2.7.1.156). Catalysed by adenosylcobinamide kinase / adenosylcobinamide-phosphate guanylyltransferase: cobU (MINS_31780). Alternatively: Adenosyl cobinamide + GTP <=> Adenosyl cobinamide phosphate + GDP (R06558, EC 2.7.1.156). Catalysed by adenosylcobinamide kinase / adenosylcobinamide-phosphate guanylyltransferase: cobU.
- Alternative to steps 3-4: Adenosyl cobyrinate hexaamide <=> Adenosyl cobinamide phosphate. Adenosyl cobyrinate hexaamide + D-1-Aminopropan-2-ol O-phosphate + ATP <=> Adenosyl cobinamide phosphate + ADP + Orthophosphate (R06529, EC 6.3.1.10). Catalysed by adenosylcobinamide-phosphate synthase: cobD.
5) Adenosyl cobinamide phosphate <=> Adenosine-GDP-cobinamide. Adenosyl cobinamide phosphate + GTP <=> Adenosine-GDP-cobinamide + Diphosphate (R05222, EC 2.7.7.62). Catalysed by adenosylcobinamide kinase / adenosylcobinamide-phosphate guanylyltransferase: cobU.
6) New starting compound: Dimethylbenzimidazole <=> N1-(5-Phospho-alpha-D-ribosyl)-5,6-dimethylbenzimidazole. Nicotinate D-ribonucleotide + Dimethylbenzimidazole <=> Nicotinate + N1-(5-Phospho-alpha-D-ribosyl)-5,6-dimethylbenzimidazole + H+ (R04148, EC 2.4.2.21). Catalysed by nicotinate-nucleotide--dimethylbenzimidazole phosphoribosyltransferase: cobT (MINS_31790).
7) N1-(5-Phospho-alpha-D-ribosyl)-5,6-dimethylbenzimidazole <=> alpha-Ribazole. N1-(5-Phospho-alpha-D-ribosyl)-5,6-dimethylbenzimidazole + H2O <=> alpha-Ribazole + Orthophosphate (R04594, EC 3.1.3.73). Catalysed by ribonuclease H / adenosylcobalamin/alpha-ribazole phosphatase: MINS_32110.
8) Adenosine-GDP-cobinamide + alpha-Ribazole <=> Cobamide coenzyme. Cobamide coenzyme + GMP <=> Adenosine-GDP-cobinamide + alpha-Ribazole (R05223, EC 2.7.8.26). Catalysed by adenosylcobinamide-GDP ribazoletransferase: cobS (MINS_31800).

[Gluconeogenesis, oxaloacetate => fructose-6P (module M00003, complete in this genome)]
1) Oxaloacetate <=> Phosphoenolpyruvate. GTP + Oxaloacetate <=> GDP + Phosphoenolpyruvate + CO2 (R00431, EC 4.1.1.32). Catalysed by phosphoenolpyruvate carboxykinase (GTP): pckG (MINS_08160). Alternatively: ITP + Oxaloacetate <=> IDP + Phosphoenolpyruvate + CO2 (R00726, EC 4.1.1.32). Catalysed by phosphoenolpyruvate carboxykinase (GTP): pckG.
2) Phosphoenolpyruvate <=> 2-Phospho-D-glycerate. Reaction R00658 (eno), as in step 9 of module M00001.
3) 2-Phospho-D-glycerate <=> 3-Phospho-D-glycerate. Reaction R01518 (gpmA), as in step 8 of module M00001.
4) 3-Phospho-D-glycerate <=> 3-Phospho-D-glyceroyl phosphate. Reaction R01512 (pgk), as in step 7 of module M00001.
5) 3-Phospho-D-glyceroyl phosphate <=> D-Glyceraldehyde 3-phosphate. Reaction R01061 (MINS_24170), as in step 6 of module M00001.
6) D-Glyceraldehyde 3-phosphate <=> Glycerone phosphate. Reaction R01015 (tpiA), as in step 5 of module M00001.
7) Glycerone phosphate + D-Glyceraldehyde 3-phosphate <=> D-Fructose 1,6-bisphosphate. Reaction R01068 (fbaA), as in step 4 of module M00001.
8) D-Fructose 1,6-bisphosphate <=> D-Fructose 6-phosphate. D-Fructose 1,6-bisphosphate + H2O <=> D-Fructose 6-phosphate + Orthophosphate (R00762, EC 3.1.3.11). Catalysed by fructose-1,6-bisphosphatase II: glpX (MINS_38480); fructose-bisphosphatase: MINS_16500.

[Heme biosynthesis, bacteria, glutamyl-tRNA => coproporphyrin III => heme (module M00926, complete in this genome)]
1) L-Glutamyl-tRNA(Glu) <=> (S)-4-Amino-5-oxopentanoate. L-Glutamyl-tRNA(Glu) + NADPH + H+ <=> (S)-4-Amino-5-oxopentanoate + tRNA(Glu) + NADP+ (R04109, EC 1.2.1.70). Catalysed by glutamyl-tRNA reductase: hemA (MINS_11280).
2) (S)-4-Amino-5-oxopentanoate <=> 5-Aminolevulinate. 5-Aminolevulinate <=> (S)-4-Amino-5-oxopentanoate (R02272, EC 5.4.3.8). Catalysed by glutamate-1-semialdehyde 2,1-aminomutase: hemL (MINS_11430).
3) 5-Aminolevulinate <=> Porphobilinogen. 2 5-Aminolevulinate <=> Porphobilinogen + 2 H2O (R00036, EC 4.2.1.24). Catalysed by porphobilinogen synthase: hemB (MINS_11310).
4) Porphobilinogen <=> Hydroxymethylbilane. 4 Porphobilinogen + H2O <=> Hydroxymethylbilane + 4 Ammonia (R00084, EC 2.5.1.61). Catalysed by hydroxymethylbilane synthase: hemC (MINS_11290).
5) Hydroxymethylbilane <=> Uroporphyrinogen III. Hydroxymethylbilane <=> Uroporphyrinogen III + H2O (R03165, EC 4.2.1.75). Catalysed by uroporphyrinogen-III synthase: MINS_08080; uroporphyrinogen III methyltransferase / synthase: hemD (MINS_11300).
6) Uroporphyrinogen III <=> Coproporphyrinogen III. Uroporphyrinogen III <=> Coproporphyrinogen III + 4 CO2 (R03197, EC 4.1.1.37). Catalysed by uroporphyrinogen decarboxylase: hemE (MINS_22830).
7) Coproporphyrinogen III <=> Coproporphyrin III. Coproporphyrinogen III + 3 Oxygen <=> Coproporphyrin III + 3 Hydrogen peroxide (R04178, EC 1.3.3.15). Catalysed by protoporphyrinogen/coproporphyrinogen III oxidase: hemG (MINS_22840), MINS_30830.
8) Coproporphyrin III <=> Fe-coproporphyrin III. Fe-coproporphyrin III + 2 H+ <=> Coproporphyrin III + Fe2+ (R11329, EC 4.99.1.9). Catalysed by protoporphyrin/coproporphyrin ferrochelatase: hemH (MINS_24630).
9) Fe-coproporphyrin III <=> Heme. Fe-coproporphyrin III + 2 Hydrogen peroxide <=> Heme + 2 CO2 + 4 H2O (R11522, EC 1.3.98.5). Catalysed by hydrogen peroxide-dependent heme synthase: MINS_22850.

[Deoxyribonucleotide biosynthesis, ADP/GDP/CDP/UDP => dATP/dGTP/dCTP/dUTP (module M00053, complete in this genome)]
1) ADP <=> dADP. dADP + Thioredoxin disulfide + H2O <=> Thioredoxin + ADP (R02017, EC 1.17.4.1). Catalysed by ribonucleoside-diphosphate reductase alpha chain: nrdE (MINS_19120); ribonucleoside-diphosphate reductase beta chain: nrdF2 (MINS_19250).
2) dADP <=> dATP. ATP + dADP <=> ADP + dATP (R01137, EC 2.7.4.6). Catalysed by nucleoside-diphosphate kinase: ndk (MINS_33660).
3) New starting compound: GDP <=> dGDP. dGDP + Thioredoxin disulfide + H2O <=> GDP + Thioredoxin (R02019, EC 1.17.4.1). Catalysed by ribonucleoside-diphosphate reductase alpha chain: nrdE; ribonucleoside-diphosphate reductase beta chain: nrdF2.
4) dGDP <=> dGTP. ATP + dGDP <=> ADP + dGTP (R01857, EC 2.7.4.6). Catalysed by nucleoside-diphosphate kinase: ndk.
5) New starting compound: CDP <=> dCDP. dCDP + Thioredoxin disulfide + H2O <=> Thioredoxin + CDP (R02024, EC 1.17.4.1). Catalysed by ribonucleoside-diphosphate reductase alpha chain: nrdE; ribonucleoside-diphosphate reductase beta chain: nrdF2.
6) dCDP <=> dCTP. ATP + dCDP <=> ADP + dCTP (R02326, EC 2.7.4.6). Catalysed by nucleoside-diphosphate kinase: ndk.
7) New starting compound: UDP <=> dUDP. dUDP + Thioredoxin disulfide + H2O <=> Thioredoxin + UDP (R02018, EC 1.17.4.1). Catalysed by ribonucleoside-diphosphate reductase alpha chain: nrdE; ribonucleoside-diphosphate reductase beta chain: nrdF2.
8) dUDP <=> dUTP. ATP + dUDP <=> ADP + dUTP (R02331, EC 2.7.4.6). Catalysed by nucleoside-diphosphate kinase: ndk.
